Fatty acid biosynthesis (even-chain) in Homo sapiens
Subsystem of Generic genome-scale metabolic model of Homo sapiens (jyryu3161/troppo), a genome-scale metabolic model of Homo sapiens. It holds 30 reactions and 6 genes.

reaction | equation | compartment | EC | gene rule | PMID
HMR_2152 | acetyl-[ACP] + H+ + malonyl-[ACP] → [ACP] + acetoacetyl-[ACP] + CO2 | cytosol | 2.3.1.85, 2.3.1.179 | OXSM or FASN | 11750882, 4452359, 6137188, 7567999, 7834997, 8962082
HMR_2153 | acetoacetyl-[ACP] + H+ + NADPH → (R)-3-hydroxybutanoyl-[ACP] + NADP+ | cytosol | 2.3.1.85, 2.3.1.86, 1.1.1.100 | FASN | 11750882, 4452359, 6137188, 7567999, 7834997, 8962082
HMR_2154 | (R)-3-hydroxybutanoyl-[ACP] → but-2-enoyl-[ACP] + H2O | cytosol | 2.3.1.85, 4.2.1.59 | FASN | 6137188, 8962082
HMR_2155 | but-2-enoyl-[ACP] + H+ + NADPH → butyryl-[ACP] + NADP+ | cytosol | 2.1.3.85, 1.3.1.39 | PECR or MECR or FASN | -
HMR_2156 | butyryl-[ACP] + H+ + malonyl-[ACP] → [ACP] + 3-oxohexanoyl-[ACP] + CO2 | cytosol | 2.3.1.85, 2.3.1.41, 2.3.1.179 | OXSM or FASN | 11750882, 4452359, 6137188, 7567999, 7834997, 8962082
HMR_2157 | 3-oxohexanoyl-[ACP] + H+ + NADPH → D-3-hydroxyhexanoyl-[ACP] + NADP+ | cytosol | 2.3.1.85, 2.3.1.86, 1.1.1.100 | FASN | 11750882, 4452359, 6137188, 7567999, 7834997, 8962082
HMR_2158 | D-3-hydroxyhexanoyl-[ACP] → (2E)-hexenoyl-[ACP] + H2O | cytosol | 2.3.1.85, 4.2.1.59 | FASN | 7567999
HMR_2159 | (2E)-hexenoyl-[ACP] + H+ + NADPH → hexanoyl-[ACP] + NADP+ | cytosol | 2.3.1.85, 1.3.1.39 | FASN | 7567999
HMR_2160 | H+ + hexanoyl-[ACP] + malonyl-[ACP] → [ACP] + 3-oxooctanoyl-[ACP] + CO2 | cytosol | 2.3.1.85, 2.3.1.41, 2.3.1.179 | OXSM or FASN | 11750882, 4452359, 6137188, 7567999, 7834997, 8962082
HMR_2161 | 3-oxooctanoyl-[ACP] + H+ + NADPH → (R)-3-hydroxyoctanoyl-[ACP] + NADP+ | cytosol | 2.3.1.85, 2.3.1.86, 1.1.1.100 | FASN | 11750882, 4452359, 6137188, 7567999, 7834997, 8962082
HMR_2162 | (R)-3-hydroxyoctanoyl-[ACP] → (2E)-octenoyl-[ACP] + H2O | cytosol | 2.3.1.85, 4.2.1.59 | FASN | 7567999
HMR_2163 | (2E)-octenoyl-[ACP] + H+ + NADPH → NADP+ + octanoyl-[ACP] | cytosol | 2.3.1.85, 1.3.1.39 | FASN | 7567999
HMR_2164 | H+ + malonyl-[ACP] + octanoyl-[ACP] → [ACP] + 3-oxodecanoyl-[ACP] + CO2 | cytosol | 2.3.1.85, 2.3.1.41, 2.3.1.179 | OXSM or FASN | 11750882, 4452359, 6137188, 7567999, 7834997, 8962082
HMR_2165 | 3-oxodecanoyl-[ACP] + H+ + NADPH → (R)-3-hydroxydecanoyl-[ACP] + NADP+ | cytosol | 2.3.1.85, 2.3.1.86, 1.1.1.100 | FASN | 11750882, 4452359, 6137188, 7567999, 7834997, 8962082
HMR_2166 | (R)-3-hydroxydecanoyl-[ACP] → (2E)-decenoyl-[ACP] + H2O | cytosol | 2.3.1.85, 4.2.1.59 | FASN | 7567999
HMR_2167 | (2E)-decenoyl-[ACP] + H+ + NADPH → decanoyl-[ACP] + NADP+ | cytosol | 2.3.1.85, 1.3.1.39 | FASN | 7567999
HMR_2168 | decanoyl-[ACP] + H+ + malonyl-[ACP] → [ACP] + 3-oxododecanoyl-[ACP] + CO2 | cytosol | 2.3.1.85, 2.3.1.41, 2.3.1.179 | OXSM or FASN | 11750882, 4452359, 6137188, 7567999, 7834997, 8962082
HMR_2169 | 3-oxododecanoyl-[ACP] + H+ + NADPH → D-3-hydroxydodecanoyl-[ACP] + NADP+ | cytosol | 2.3.1.85, 2.3.1.86, 1.1.1.100 | FASN | 11750882, 4452359, 6137188, 7567999, 7834997, 8962082
HMR_2170 | D-3-hydroxydodecanoyl-[ACP] → (2E)-dodecenoyl-[ACP] + H2O | cytosol | 2.3.1.85, 4.2.1.59 | FASN | 7567999
HMR_2171 | (2E)-dodecenoyl-[ACP] + H+ + NADPH → dodecanoyl-[ACP] + NADP+ | cytosol | 2.3.1.85, 1.3.1.39 | FASN | 7567999
HMR_2173 | dodecanoyl-[ACP] + H+ + malonyl-[ACP] → [ACP] + 3-oxotetradecanoyl-[ACP] + CO2 | cytosol | 2.3.1.85, 2.3.1.41, 2.3.1.179 | OXSM or FASN | 11750882, 4452359, 6137188, 7567999, 7834997, 8962082
HMR_2174 | 3-oxotetradecanoyl-[ACP] + H+ + NADPH → HMA + NADP+ | cytosol | 2.3.1.85, 2.3.1.86, 1.1.1.100 | FASN | 11750882, 4452359, 6137188, 7567999, 7834997, 8962082
HMR_2175 | HMA → (2E)-tetradecenoyl-[ACP] + H2O | cytosol | 2.3.1.85, 4.2.1.59 | FASN | 7567999
HMR_2176 | (2E)-tetradecenoyl-[ACP] + H+ + NADPH → NADP+ + tetradecanoyl-[ACP] | cytosol | 2.3.1.85, 1.3.1.39 | FASN | 7567999
HMR_2178 | H+ + malonyl-[ACP] + tetradecanoyl-[ACP] → [ACP] + 3-oxohexadecanoyl-[ACP] + CO2 | cytosol | 2.3.1.85, 2.3.1.41, 2.3.1.179 | OXSM or FASN | 11750882, 4452359, 6137188, 7567999, 7834997, 8962082
HMR_2179 | 3-oxohexadecanoyl-[ACP] + H+ + NADPH → (R)-3-hydroxypalmitoyl-[ACP] + NADP+ | cytosol | 2.3.1.85, 2.3.1.86, 1.1.1.100 | FASN | 11750882, 4452359, 6137188, 7567999, 7834997, 8962082
HMR_2180 | (R)-3-hydroxypalmitoyl-[ACP] → (2E)-hexadecenoyl-[ACP] + H2O | cytosol | 2.3.1.85, 4.2.1.59 | FASN | 7567999
HMR_2181 | (2E)-hexadecenoyl-[ACP] + H+ + NADPH → hexadecanoyl-[ACP] + NADP+ | cytosol | 2.3.1.85, 1.3.1.39 | FASN | 7567999
HMR_4156 | acetyl-CoA + ATP + HCO3- → ADP + H+ + malonyl-CoA + Pi | cytosol | 6.4.1.2 | ACACB or ACACA | 7732023, 16854592, 18455495, 10677481, 16721829, 17126822, 235695, 24055, 6116153, 6116159, 6116163, 6138355, 7732023, 9099716
HMR_4295 | acetyl-CoA + ATP + HCO3- → ADP + H+ + malonyl-CoA + Pi | mitochondria | 6.4.1.2 | ACACB | 10677481, 16721829, 17126822, 235695, 24055, 6116153, 6116159, 6116163, 6138355, 7732023, 9099716